Model_PtHT_1 (jdtibochab/sensitivityAnalysis): Triacylglycerol biosynthesis (part 2 of 12)
Organism: Phaeodactylum tricornutum CCAP 1055/1
1121 reactions and 6 genes.

97. Phospholipid: diacylglycerol acyltransferase (16:0/16:0/18:3(6Z,9Z,12Z)) (PLDAGAT_PALM_PALM_GLNA_PC_4_c)
   1,2-Diacyl-sn-glycerol (dihexadecanoyl, n-C16:0) + Phosphatidylcholine(18:0/18:3(6Z,9Z,12Z)) → 1-18:0-2-lysophosphatidylcholine + Triacylglycerol (16:0/16:0/18:3(6Z,9Z,12Z))  (cytosol)
   Genes: PHATRDRAFT_49702

98. Phospholipid: diacylglycerol acyltransferase (16:0/16:0/18:3(6Z,9Z,12Z)) (PLDAGAT_PALM_PALM_GLNA_PC_5_c)
   1,2-Diacyl-sn-glycerol (dihexadecanoyl, n-C16:0) + Phosphatidylcholine(18:2(9Z,12Z)/18:3(6Z,9Z,12Z)) → 1-18:2(9Z,12Z)-2-lysophosphatidylcholine + Triacylglycerol (16:0/16:0/18:3(6Z,9Z,12Z))  (cytosol)
   Genes: PHATRDRAFT_49702

99. Phospholipid: diacylglycerol acyltransferase (16:0/16:0/18:3(6Z,9Z,12Z)) (PLDAGAT_PALM_PALM_GLNA_PC_6_c)
   1,2-Diacyl-sn-glycerol (dihexadecanoyl, n-C16:0) + Phosphatidylcholine(18:1(9Z)/18:3(6Z,9Z,12Z)) → 1-18:1(9Z)-2-lysophosphatidylcholine + Triacylglycerol (16:0/16:0/18:3(6Z,9Z,12Z))  (cytosol)
   Genes: PHATRDRAFT_49702

100. Phospholipid: diacylglycerol acyltransferase (16:0/16:0/18:3(6Z,9Z,12Z)) (PLDAGAT_PALM_PALM_GLNA_PC_7_c)
   1,2-Diacyl-sn-glycerol (dihexadecanoyl, n-C16:0) + Phosphatidylcholine(20:5(5Z,8Z,11Z,14Z,17Z)/18:3(6Z,9Z,12Z)) → 1-20:5(5Z,8Z,11Z,14Z,17Z)-2-lysophosphatidylcholine + Triacylglycerol (16:0/16:0/18:3(6Z,9Z,12Z))  (cytosol)
   Genes: PHATRDRAFT_49702

101. Phospholipid: diacylglycerol acyltransferase (16:0/16:0/18:3(6Z,9Z,12Z)) (PLDAGAT_PALM_PALM_GLNA_PC_8_c)
   1,2-Diacyl-sn-glycerol (dihexadecanoyl, n-C16:0) + Phosphatidylcholine(22:6(4Z,7Z,10Z,13Z,16Z,19Z)/18:3(6Z,9Z,12Z)) → 1-22:6(4Z,7Z,10Z,13Z,16Z,19Z)-2-lysophosphatidylcholine + Triacylglycerol (16:0/16:0/18:3(6Z,9Z,12Z))  (cytosol)
   Genes: PHATRDRAFT_49702

102. Phospholipid: diacylglycerol acyltransferase (16:0/16:0/18:3(6Z,9Z,12Z)) (PLDAGAT_PALM_PALM_GLNA_PE_9_c)
   1,2-Diacyl-sn-glycerol (dihexadecanoyl, n-C16:0) + Phosphatidylethanolamine(14:0/18:3(6Z,9Z,12Z)) → 1-Acyl-sn-glycero-3-phosphoethanolamine (n-C14:0) + Triacylglycerol (16:0/16:0/18:3(6Z,9Z,12Z))  (cytosol)
   Genes: PHATRDRAFT_49702

103. Phospholipid: diacylglycerol acyltransferase (16:0/16:0/18:3(6Z,9Z,12Z)) (PLDAGAT_PALM_PALM_GLNA_PE_10_c)
   1,2-Diacyl-sn-glycerol (dihexadecanoyl, n-C16:0) + Phosphatidylethanolamine(16:0/18:3(6Z,9Z,12Z)) → 1-Acyl-sn-glycero-3-phosphoethanolamine (n-C16:0) + Triacylglycerol (16:0/16:0/18:3(6Z,9Z,12Z))  (cytosol)
   Genes: PHATRDRAFT_49702

104. Phospholipid: diacylglycerol acyltransferase (16:0/16:0/18:3(6Z,9Z,12Z)) (PLDAGAT_PALM_PALM_GLNA_PE_11_c)
   1,2-Diacyl-sn-glycerol (dihexadecanoyl, n-C16:0) + Phosphatidylethanolamine(16:1(9Z)/18:3(6Z,9Z,12Z)) → 1-Acyl-sn-glycero-3-phosphoethanolamine (n-C16:1) + Triacylglycerol (16:0/16:0/18:3(6Z,9Z,12Z))  (cytosol)
   Genes: PHATRDRAFT_49702

105. Phospholipid: diacylglycerol acyltransferase (16:0/16:0/18:3(6Z,9Z,12Z)) (PLDAGAT_PALM_PALM_GLNA_PE_12_c)
   1,2-Diacyl-sn-glycerol (dihexadecanoyl, n-C16:0) + Phosphatidylethanolamine(18:0/18:3(6Z,9Z,12Z)) → 1-Acyl-sn-glycero-3-phosphoethanolamine (n-C18:0) + Triacylglycerol (16:0/16:0/18:3(6Z,9Z,12Z))  (cytosol)
   Genes: PHATRDRAFT_49702

106. Phospholipid: diacylglycerol acyltransferase (16:0/16:0/18:3(6Z,9Z,12Z)) (PLDAGAT_PALM_PALM_GLNA_PE_13_c)
   1,2-Diacyl-sn-glycerol (dihexadecanoyl, n-C16:0) + Phosphatidylethanolamine(18:2(9Z,12Z)/18:3(6Z,9Z,12Z)) → 1-18:2(9Z,12Z)-2-lysophosphatidylethanolamine + Triacylglycerol (16:0/16:0/18:3(6Z,9Z,12Z))  (cytosol)
   Genes: PHATRDRAFT_49702

107. Phospholipid: diacylglycerol acyltransferase (16:0/16:0/18:3(6Z,9Z,12Z)) (PLDAGAT_PALM_PALM_GLNA_PE_14_c)
   1,2-Diacyl-sn-glycerol (dihexadecanoyl, n-C16:0) + Phosphatidylethanolamine(18:1(9Z)/18:3(6Z,9Z,12Z)) → 1-Acyl-sn-glycero-3-phosphoethanolamine (n-C18:1) + Triacylglycerol (16:0/16:0/18:3(6Z,9Z,12Z))  (cytosol)
   Genes: PHATRDRAFT_49702

108. Phospholipid: diacylglycerol acyltransferase (16:0/16:0/18:3(6Z,9Z,12Z)) (PLDAGAT_PALM_PALM_GLNA_PE_15_c)
   1,2-Diacyl-sn-glycerol (dihexadecanoyl, n-C16:0) + Phosphatidylethanolamine(20:5(5Z,8Z,11Z,14Z,17Z)/18:3(6Z,9Z,12Z)) → 1-20:5(5Z,8Z,11Z,14Z,17Z)-2-lysophosphatidylethanolamine + Triacylglycerol (16:0/16:0/18:3(6Z,9Z,12Z))  (cytosol)
   Genes: PHATRDRAFT_49702

109. Phospholipid: diacylglycerol acyltransferase (16:0/16:0/18:3(6Z,9Z,12Z)) (PLDAGAT_PALM_PALM_GLNA_PE_16_c)
   1,2-Diacyl-sn-glycerol (dihexadecanoyl, n-C16:0) + Phosphatidylethanolamine(22:6(4Z,7Z,10Z,13Z,16Z,19Z)/18:3(6Z,9Z,12Z)) → 1-22:6(4Z,7Z,10Z,13Z,16Z,19Z)-2-lysophosphatidylethanolamine + Triacylglycerol (16:0/16:0/18:3(6Z,9Z,12Z))  (cytosol)
   Genes: PHATRDRAFT_49702

110. Phospholipid: diacylglycerol acyltransferase (14:0/20:4(5Z,8Z,11Z,14Z)/16:1(9Z)) (PLDAGAT_MYRS_ARA_HDE_PC_1_c)
   Phosphatidylcholine(14:0/16:1(9Z)) + 1,2-Diacyl-sn-glycerol(14:0/20:4(5Z,8Z,11Z,14Z)) → 1-14:0-2-lysophosphatidylcholine + Triacylglycerol (14:0/20:4(5Z,8Z,11Z,14Z)/16:1(9Z))  (cytosol)
   Genes: PHATRDRAFT_49702

111. Phospholipid: diacylglycerol acyltransferase (14:0/20:4(5Z,8Z,11Z,14Z)/16:1(9Z)) (PLDAGAT_MYRS_ARA_HDE_PC_2_c)
   Phosphatidylcholine(16:0/16:1(9Z)) + 1,2-Diacyl-sn-glycerol(14:0/20:4(5Z,8Z,11Z,14Z)) → 1-16:0-2-lysophosphatidylcholine + Triacylglycerol (14:0/20:4(5Z,8Z,11Z,14Z)/16:1(9Z))  (cytosol)
   Genes: PHATRDRAFT_49702

112. Phospholipid: diacylglycerol acyltransferase (14:0/20:4(5Z,8Z,11Z,14Z)/16:1(9Z)) (PLDAGAT_MYRS_ARA_HDE_PC_3_c)
   Phosphatidylcholine(16:1(9Z)/16:1(9Z)) + 1,2-Diacyl-sn-glycerol(14:0/20:4(5Z,8Z,11Z,14Z)) → 1-16:1(9Z)-2-lysophosphatidylcholine + Triacylglycerol (14:0/20:4(5Z,8Z,11Z,14Z)/16:1(9Z))  (cytosol)
   Genes: PHATRDRAFT_49702

113. Phospholipid: diacylglycerol acyltransferase (14:0/20:4(5Z,8Z,11Z,14Z)/16:1(9Z)) (PLDAGAT_MYRS_ARA_HDE_PC_4_c)
   Phosphatidylcholine(18:0/16:1(9Z)) + 1,2-Diacyl-sn-glycerol(14:0/20:4(5Z,8Z,11Z,14Z)) → 1-18:0-2-lysophosphatidylcholine + Triacylglycerol (14:0/20:4(5Z,8Z,11Z,14Z)/16:1(9Z))  (cytosol)
   Genes: PHATRDRAFT_49702

114. Phospholipid: diacylglycerol acyltransferase (14:0/20:4(5Z,8Z,11Z,14Z)/16:1(9Z)) (PLDAGAT_MYRS_ARA_HDE_PC_5_c)
   Phosphatidylcholine(18:1(9Z)/16:1(9Z)) + 1,2-Diacyl-sn-glycerol(14:0/20:4(5Z,8Z,11Z,14Z)) → 1-18:1(9Z)-2-lysophosphatidylcholine + Triacylglycerol (14:0/20:4(5Z,8Z,11Z,14Z)/16:1(9Z))  (cytosol)
   Genes: PHATRDRAFT_49702

115. Phospholipid: diacylglycerol acyltransferase (14:0/20:4(5Z,8Z,11Z,14Z)/16:1(9Z)) (PLDAGAT_MYRS_ARA_HDE_PC_6_c)
   Phosphatidylcholine(20:5(5Z,8Z,11Z,14Z,17Z)/16:1(9Z)) + 1,2-Diacyl-sn-glycerol(14:0/20:4(5Z,8Z,11Z,14Z)) → 1-20:5(5Z,8Z,11Z,14Z,17Z)-2-lysophosphatidylcholine + Triacylglycerol (14:0/20:4(5Z,8Z,11Z,14Z)/16:1(9Z))  (cytosol)
   Genes: PHATRDRAFT_49702

116. Phospholipid: diacylglycerol acyltransferase (14:0/20:4(5Z,8Z,11Z,14Z)/16:1(9Z)) (PLDAGAT_MYRS_ARA_HDE_PC_7_c)
   Phosphatidylcholine(22:6(4Z,7Z,10Z,13Z,16Z,19Z)/16:1(9Z)) + 1,2-Diacyl-sn-glycerol(14:0/20:4(5Z,8Z,11Z,14Z)) → 1-22:6(4Z,7Z,10Z,13Z,16Z,19Z)-2-lysophosphatidylcholine + Triacylglycerol (14:0/20:4(5Z,8Z,11Z,14Z)/16:1(9Z))  (cytosol)
   Genes: PHATRDRAFT_49702

117. Phospholipid: diacylglycerol acyltransferase (14:0/20:4(5Z,8Z,11Z,14Z)/16:1(9Z)) (PLDAGAT_MYRS_ARA_HDE_PC_8_c)
   Phosphatidylcholine(18:2(9Z,12Z)/16:1(9Z)) + 1,2-Diacyl-sn-glycerol(14:0/20:4(5Z,8Z,11Z,14Z)) → 1-18:2(9Z,12Z)-2-lysophosphatidylcholine + Triacylglycerol (14:0/20:4(5Z,8Z,11Z,14Z)/16:1(9Z))  (cytosol)
   Genes: PHATRDRAFT_49702

118. Phospholipid: diacylglycerol acyltransferase (14:0/20:4(5Z,8Z,11Z,14Z)/16:1(9Z)) (PLDAGAT_MYRS_ARA_HDE_PE_9_c)
   1,2-Diacyl-sn-glycerol(14:0/20:4(5Z,8Z,11Z,14Z)) + Phosphatidylethanolamine(14:0/16:1(9Z)) → 1-Acyl-sn-glycero-3-phosphoethanolamine (n-C14:0) + Triacylglycerol (14:0/20:4(5Z,8Z,11Z,14Z)/16:1(9Z))  (cytosol)
   Genes: PHATRDRAFT_49702

119. Phospholipid: diacylglycerol acyltransferase (14:0/20:4(5Z,8Z,11Z,14Z)/16:1(9Z)) (PLDAGAT_MYRS_ARA_HDE_PE_10_c)
   1,2-Diacyl-sn-glycerol(14:0/20:4(5Z,8Z,11Z,14Z)) + Phosphatidylethanolamine(16:0/16:1(9Z)) → 1-Acyl-sn-glycero-3-phosphoethanolamine (n-C16:0) + Triacylglycerol (14:0/20:4(5Z,8Z,11Z,14Z)/16:1(9Z))  (cytosol)
   Genes: PHATRDRAFT_49702

120. Phospholipid: diacylglycerol acyltransferase (14:0/20:4(5Z,8Z,11Z,14Z)/16:1(9Z)) (PLDAGAT_MYRS_ARA_HDE_PE_11_c)
   1,2-Diacyl-sn-glycerol(14:0/20:4(5Z,8Z,11Z,14Z)) + Phosphatidylethanolamine (dihexadec-9enoyl, n-C16:1) → 1-Acyl-sn-glycero-3-phosphoethanolamine (n-C16:1) + Triacylglycerol (14:0/20:4(5Z,8Z,11Z,14Z)/16:1(9Z))  (cytosol)
   Genes: PHATRDRAFT_49702

121. Phospholipid: diacylglycerol acyltransferase (14:0/20:4(5Z,8Z,11Z,14Z)/16:1(9Z)) (PLDAGAT_MYRS_ARA_HDE_PE_12_c)
   1,2-Diacyl-sn-glycerol(14:0/20:4(5Z,8Z,11Z,14Z)) + Phosphatidylethanolamine(18:0/16:1(9Z)) → 1-Acyl-sn-glycero-3-phosphoethanolamine (n-C18:0) + Triacylglycerol (14:0/20:4(5Z,8Z,11Z,14Z)/16:1(9Z))  (cytosol)
   Genes: PHATRDRAFT_49702

122. Phospholipid: diacylglycerol acyltransferase (14:0/20:4(5Z,8Z,11Z,14Z)/16:1(9Z)) (PLDAGAT_MYRS_ARA_HDE_PE_13_c)
   1,2-Diacyl-sn-glycerol(14:0/20:4(5Z,8Z,11Z,14Z)) + Phosphatidylethanolamine(18:1(9Z)/16:1(9Z)) → 1-Acyl-sn-glycero-3-phosphoethanolamine (n-C18:1) + Triacylglycerol (14:0/20:4(5Z,8Z,11Z,14Z)/16:1(9Z))  (cytosol)
   Genes: PHATRDRAFT_49702

123. Phospholipid: diacylglycerol acyltransferase (14:0/20:4(5Z,8Z,11Z,14Z)/16:1(9Z)) (PLDAGAT_MYRS_ARA_HDE_PE_14_c)
   1,2-Diacyl-sn-glycerol(14:0/20:4(5Z,8Z,11Z,14Z)) + Phosphatidylethanolamine(20:5(5Z,8Z,11Z,14Z,17Z)/16:1(9Z)) → 1-20:5(5Z,8Z,11Z,14Z,17Z)-2-lysophosphatidylethanolamine + Triacylglycerol (14:0/20:4(5Z,8Z,11Z,14Z)/16:1(9Z))  (cytosol)
   Genes: PHATRDRAFT_49702

124. Phospholipid: diacylglycerol acyltransferase (14:0/20:4(5Z,8Z,11Z,14Z)/16:1(9Z)) (PLDAGAT_MYRS_ARA_HDE_PE_15_c)
   1,2-Diacyl-sn-glycerol(14:0/20:4(5Z,8Z,11Z,14Z)) + Phosphatidylethanolamine(22:6(4Z,7Z,10Z,13Z,16Z,19Z)/16:1(9Z)) → 1-22:6(4Z,7Z,10Z,13Z,16Z,19Z)-2-lysophosphatidylethanolamine + Triacylglycerol (14:0/20:4(5Z,8Z,11Z,14Z)/16:1(9Z))  (cytosol)
   Genes: PHATRDRAFT_49702

125. Phospholipid: diacylglycerol acyltransferase (14:0/20:4(5Z,8Z,11Z,14Z)/16:1(9Z)) (PLDAGAT_MYRS_ARA_HDE_PE_16_c)
   1,2-Diacyl-sn-glycerol(14:0/20:4(5Z,8Z,11Z,14Z)) + Phosphatidylethanolamine(18:2(9Z,12Z)/16:1(9Z)) → 1-18:2(9Z,12Z)-2-lysophosphatidylethanolamine + Triacylglycerol (14:0/20:4(5Z,8Z,11Z,14Z)/16:1(9Z))  (cytosol)
   Genes: PHATRDRAFT_49702

126. Phospholipid: diacylglycerol acyltransferase (18:1(9Z)/16:1(9Z)/18:1(9Z)) (PLDAGAT_OLE_HDE_OLE_PC_1_c)
   1,2-Diacyl-sn-glycerol (1-(9Z)-octadecenoyl,2-(9Z)-hexadecenoyl, 18:1(9Z)/16:1(9Z)) + Phosphatidylcholine(14:0/18:1(9Z)) → 1-14:0-2-lysophosphatidylcholine + Triacylglycerol (18:1(9Z)/16:1(9Z)/18:1(9Z))  (cytosol)
   Genes: PHATRDRAFT_49702

127. Phospholipid: diacylglycerol acyltransferase (18:1(9Z)/16:1(9Z)/18:1(9Z)) (PLDAGAT_OLE_HDE_OLE_PC_2_c)
   1,2-Diacyl-sn-glycerol (1-(9Z)-octadecenoyl,2-(9Z)-hexadecenoyl, 18:1(9Z)/16:1(9Z)) + Phosphatidylcholine(16:0/18:1(9Z)) → 1-16:0-2-lysophosphatidylcholine + Triacylglycerol (18:1(9Z)/16:1(9Z)/18:1(9Z))  (cytosol)
   Genes: PHATRDRAFT_49702

128. Phospholipid: diacylglycerol acyltransferase (18:1(9Z)/16:1(9Z)/18:1(9Z)) (PLDAGAT_OLE_HDE_OLE_PC_3_c)
   1,2-Diacyl-sn-glycerol (1-(9Z)-octadecenoyl,2-(9Z)-hexadecenoyl, 18:1(9Z)/16:1(9Z)) + Phosphatidylcholine(16:1(9Z)/18:1(9Z)) → 1-16:1(9Z)-2-lysophosphatidylcholine + Triacylglycerol (18:1(9Z)/16:1(9Z)/18:1(9Z))  (cytosol)
   Genes: PHATRDRAFT_49702

129. Phospholipid: diacylglycerol acyltransferase (18:1(9Z)/16:1(9Z)/18:1(9Z)) (PLDAGAT_OLE_HDE_OLE_PC_4_c)
   1,2-Diacyl-sn-glycerol (1-(9Z)-octadecenoyl,2-(9Z)-hexadecenoyl, 18:1(9Z)/16:1(9Z)) + Phosphatidylcholine(18:0/18:1(9Z)) → 1-18:0-2-lysophosphatidylcholine + Triacylglycerol (18:1(9Z)/16:1(9Z)/18:1(9Z))  (cytosol)
   Genes: PHATRDRAFT_49702

130. Phospholipid: diacylglycerol acyltransferase (18:1(9Z)/16:1(9Z)/18:1(9Z)) (PLDAGAT_OLE_HDE_OLE_PC_5_c)
   1,2-Diacyl-sn-glycerol (1-(9Z)-octadecenoyl,2-(9Z)-hexadecenoyl, 18:1(9Z)/16:1(9Z)) + Phosphatidylcholine(18:1(9Z)/18:1(9Z)) → 1-18:1(9Z)-2-lysophosphatidylcholine + Triacylglycerol (18:1(9Z)/16:1(9Z)/18:1(9Z))  (cytosol)
   Genes: PHATRDRAFT_49702

131. Phospholipid: diacylglycerol acyltransferase (18:1(9Z)/16:1(9Z)/18:1(9Z)) (PLDAGAT_OLE_HDE_OLE_PC_6_c)
   1,2-Diacyl-sn-glycerol (1-(9Z)-octadecenoyl,2-(9Z)-hexadecenoyl, 18:1(9Z)/16:1(9Z)) + Phosphatidylcholine(20:5(5Z,8Z,11Z,14Z,17Z)/18:1(9Z)) → 1-20:5(5Z,8Z,11Z,14Z,17Z)-2-lysophosphatidylcholine + Triacylglycerol (18:1(9Z)/16:1(9Z)/18:1(9Z))  (cytosol)
   Genes: PHATRDRAFT_49702

132. Phospholipid: diacylglycerol acyltransferase (18:1(9Z)/16:1(9Z)/18:1(9Z)) (PLDAGAT_OLE_HDE_OLE_PC_7_c)
   1,2-Diacyl-sn-glycerol (1-(9Z)-octadecenoyl,2-(9Z)-hexadecenoyl, 18:1(9Z)/16:1(9Z)) + Phosphatidylcholine(22:6(4Z,7Z,10Z,13Z,16Z,19Z)/18:1(9Z)) → 1-22:6(4Z,7Z,10Z,13Z,16Z,19Z)-2-lysophosphatidylcholine + Triacylglycerol (18:1(9Z)/16:1(9Z)/18:1(9Z))  (cytosol)
   Genes: PHATRDRAFT_49702

133. Phospholipid: diacylglycerol acyltransferase (18:1(9Z)/16:1(9Z)/18:1(9Z)) (PLDAGAT_OLE_HDE_OLE_PC_8_c)
   1,2-Diacyl-sn-glycerol (1-(9Z)-octadecenoyl,2-(9Z)-hexadecenoyl, 18:1(9Z)/16:1(9Z)) + Phosphatidylcholine(18:2(9Z,12Z)/18:1(9Z)) → 1-18:2(9Z,12Z)-2-lysophosphatidylcholine + Triacylglycerol (18:1(9Z)/16:1(9Z)/18:1(9Z))  (cytosol)
   Genes: PHATRDRAFT_49702

134. Phospholipid: diacylglycerol acyltransferase (18:1(9Z)/16:1(9Z)/18:1(9Z)) (PLDAGAT_OLE_HDE_OLE_PE_9_c)
   1,2-Diacyl-sn-glycerol (1-(9Z)-octadecenoyl,2-(9Z)-hexadecenoyl, 18:1(9Z)/16:1(9Z)) + Phosphatidylethanolamine(14:0/18:1(9Z)) → 1-Acyl-sn-glycero-3-phosphoethanolamine (n-C14:0) + Triacylglycerol (18:1(9Z)/16:1(9Z)/18:1(9Z))  (cytosol)
   Genes: PHATRDRAFT_49702

135. Phospholipid: diacylglycerol acyltransferase (18:1(9Z)/16:1(9Z)/18:1(9Z)) (PLDAGAT_OLE_HDE_OLE_PE_10_c)
   1,2-Diacyl-sn-glycerol (1-(9Z)-octadecenoyl,2-(9Z)-hexadecenoyl, 18:1(9Z)/16:1(9Z)) + Phosphatidylethanolamine(16:0/18:1(9Z)) → 1-Acyl-sn-glycero-3-phosphoethanolamine (n-C16:0) + Triacylglycerol (18:1(9Z)/16:1(9Z)/18:1(9Z))  (cytosol)
   Genes: PHATRDRAFT_49702

136. Phospholipid: diacylglycerol acyltransferase (18:1(9Z)/16:1(9Z)/18:1(9Z)) (PLDAGAT_OLE_HDE_OLE_PE_11_c)
   1,2-Diacyl-sn-glycerol (1-(9Z)-octadecenoyl,2-(9Z)-hexadecenoyl, 18:1(9Z)/16:1(9Z)) + Phosphatidylethanolamine(16:1(9Z)/18:1(9Z)) → 1-Acyl-sn-glycero-3-phosphoethanolamine (n-C16:1) + Triacylglycerol (18:1(9Z)/16:1(9Z)/18:1(9Z))  (cytosol)
   Genes: PHATRDRAFT_49702

137. Phospholipid: diacylglycerol acyltransferase (18:1(9Z)/16:1(9Z)/18:1(9Z)) (PLDAGAT_OLE_HDE_OLE_PE_12_c)
   1,2-Diacyl-sn-glycerol (1-(9Z)-octadecenoyl,2-(9Z)-hexadecenoyl, 18:1(9Z)/16:1(9Z)) + Phosphatidylethanolamine (18:0/18:1(9Z)) → 1-Acyl-sn-glycero-3-phosphoethanolamine (n-C18:0) + Triacylglycerol (18:1(9Z)/16:1(9Z)/18:1(9Z))  (cytosol)
   Genes: PHATRDRAFT_49702

138. Phospholipid: diacylglycerol acyltransferase (18:1(9Z)/16:1(9Z)/18:1(9Z)) (PLDAGAT_OLE_HDE_OLE_PE_13_c)
   1,2-Diacyl-sn-glycerol (1-(9Z)-octadecenoyl,2-(9Z)-hexadecenoyl, 18:1(9Z)/16:1(9Z)) + Phosphatidylethanolamine(18:1(9Z)/18:1(9Z)) → 1-Acyl-sn-glycero-3-phosphoethanolamine (n-C18:1) + Triacylglycerol (18:1(9Z)/16:1(9Z)/18:1(9Z))  (cytosol)
   Genes: PHATRDRAFT_49702

139. Phospholipid: diacylglycerol acyltransferase (18:1(9Z)/16:1(9Z)/18:1(9Z)) (PLDAGAT_OLE_HDE_OLE_PE_14_c)
   1,2-Diacyl-sn-glycerol (1-(9Z)-octadecenoyl,2-(9Z)-hexadecenoyl, 18:1(9Z)/16:1(9Z)) + Phosphatidylethanolamine(20:5(5Z,8Z,11Z,14Z,17Z)/18:1(9Z)) → 1-20:5(5Z,8Z,11Z,14Z,17Z)-2-lysophosphatidylethanolamine + Triacylglycerol (18:1(9Z)/16:1(9Z)/18:1(9Z))  (cytosol)
   Genes: PHATRDRAFT_49702

140. Phospholipid: diacylglycerol acyltransferase (18:1(9Z)/16:1(9Z)/18:1(9Z)) (PLDAGAT_OLE_HDE_OLE_PE_15_c)
   1,2-Diacyl-sn-glycerol (1-(9Z)-octadecenoyl,2-(9Z)-hexadecenoyl, 18:1(9Z)/16:1(9Z)) + Phosphatidylethanolamine(22:6(4Z,7Z,10Z,13Z,16Z,19Z)/18:1(9Z)) → 1-22:6(4Z,7Z,10Z,13Z,16Z,19Z)-2-lysophosphatidylethanolamine + Triacylglycerol (18:1(9Z)/16:1(9Z)/18:1(9Z))  (cytosol)
   Genes: PHATRDRAFT_49702

141. Phospholipid: diacylglycerol acyltransferase (18:1(9Z)/16:1(9Z)/18:1(9Z)) (PLDAGAT_OLE_HDE_OLE_PE_16_c)
   1,2-Diacyl-sn-glycerol (1-(9Z)-octadecenoyl,2-(9Z)-hexadecenoyl, 18:1(9Z)/16:1(9Z)) + Phosphatidylethanolamine(18:2(9Z,12Z)/18:1(9Z)) → 1-18:2(9Z,12Z)-2-lysophosphatidylethanolamine + Triacylglycerol (18:1(9Z)/16:1(9Z)/18:1(9Z))  (cytosol)
   Genes: PHATRDRAFT_49702

142. Phospholipid: diacylglycerol acyltransferase (18:1(9Z)/16:0/16:0) (PLDAGAT_OLE_PALM_PALM_PC_1_c)
   1,2-Diacyl-sn-glycerol (1-(9Z)-octadecenoyl,2-hexadecanoyl, 18:1(9Z)/16:0) + Phosphatidylcholine(14:0/16:0) → 1-14:0-2-lysophosphatidylcholine + Triacylglycerol (18:1(9Z)/16:0/16:0)  (cytosol)
   Genes: PHATRDRAFT_49702

143. Phospholipid: diacylglycerol acyltransferase (18:1(9Z)/16:0/16:0) (PLDAGAT_OLE_PALM_PALM_PC_2_c)
   1,2-Diacyl-sn-glycerol (1-(9Z)-octadecenoyl,2-hexadecanoyl, 18:1(9Z)/16:0) + Phosphatidylcholine(16:0/16:0) → 1-16:0-2-lysophosphatidylcholine + Triacylglycerol (18:1(9Z)/16:0/16:0)  (cytosol)
   Genes: PHATRDRAFT_49702

144. Phospholipid: diacylglycerol acyltransferase (18:1(9Z)/16:0/16:0) (PLDAGAT_OLE_PALM_PALM_PC_3_c)
   1,2-Diacyl-sn-glycerol (1-(9Z)-octadecenoyl,2-hexadecanoyl, 18:1(9Z)/16:0) + Phosphatidylcholine(16:1(9Z)/16:0) → 1-16:1(9Z)-2-lysophosphatidylcholine + Triacylglycerol (18:1(9Z)/16:0/16:0)  (cytosol)
   Genes: PHATRDRAFT_49702

145. Phospholipid: diacylglycerol acyltransferase (18:1(9Z)/16:0/16:0) (PLDAGAT_OLE_PALM_PALM_PC_4_c)
   1,2-Diacyl-sn-glycerol (1-(9Z)-octadecenoyl,2-hexadecanoyl, 18:1(9Z)/16:0) + Phosphatidylcholine(18:0/16:0) → 1-18:0-2-lysophosphatidylcholine + Triacylglycerol (18:1(9Z)/16:0/16:0)  (cytosol)
   Genes: PHATRDRAFT_49702

146. Phospholipid: diacylglycerol acyltransferase (18:1(9Z)/16:0/16:0) (PLDAGAT_OLE_PALM_PALM_PC_5_c)
   1,2-Diacyl-sn-glycerol (1-(9Z)-octadecenoyl,2-hexadecanoyl, 18:1(9Z)/16:0) + Phosphatidylcholine(18:1(9Z)/16:0) → 1-18:1(9Z)-2-lysophosphatidylcholine + Triacylglycerol (18:1(9Z)/16:0/16:0)  (cytosol)
   Genes: PHATRDRAFT_49702

147. Phospholipid: diacylglycerol acyltransferase (18:1(9Z)/16:0/16:0) (PLDAGAT_OLE_PALM_PALM_PC_6_c)
   1,2-Diacyl-sn-glycerol (1-(9Z)-octadecenoyl,2-hexadecanoyl, 18:1(9Z)/16:0) + Phosphatidylcholine(20:5(5Z,8Z,11Z,14Z,17Z)/16:0) → 1-20:5(5Z,8Z,11Z,14Z,17Z)-2-lysophosphatidylcholine + Triacylglycerol (18:1(9Z)/16:0/16:0)  (cytosol)
   Genes: PHATRDRAFT_49702

148. Phospholipid: diacylglycerol acyltransferase (18:1(9Z)/16:0/16:0) (PLDAGAT_OLE_PALM_PALM_PC_7_c)
   1,2-Diacyl-sn-glycerol (1-(9Z)-octadecenoyl,2-hexadecanoyl, 18:1(9Z)/16:0) + Phosphatidylcholine(22:6(4Z,7Z,10Z,13Z,16Z,19Z)/16:0) → 1-22:6(4Z,7Z,10Z,13Z,16Z,19Z)-2-lysophosphatidylcholine + Triacylglycerol (18:1(9Z)/16:0/16:0)  (cytosol)
   Genes: PHATRDRAFT_49702

149. Phospholipid: diacylglycerol acyltransferase (18:1(9Z)/16:0/16:0) (PLDAGAT_OLE_PALM_PALM_PC_8_c)
   1,2-Diacyl-sn-glycerol (1-(9Z)-octadecenoyl,2-hexadecanoyl, 18:1(9Z)/16:0) + Phosphatidylcholine(18:2(9Z,12Z)/16:0) → 1-18:2(9Z,12Z)-2-lysophosphatidylcholine + Triacylglycerol (18:1(9Z)/16:0/16:0)  (cytosol)
   Genes: PHATRDRAFT_49702

150. Phospholipid: diacylglycerol acyltransferase (18:1(9Z)/16:0/16:0) (PLDAGAT_OLE_PALM_PALM_PE_9_c)
   1,2-Diacyl-sn-glycerol (1-(9Z)-octadecenoyl,2-hexadecanoyl, 18:1(9Z)/16:0) + Phosphatidylethanolamine(14:0/16:0) → 1-Acyl-sn-glycero-3-phosphoethanolamine (n-C14:0) + Triacylglycerol (18:1(9Z)/16:0/16:0)  (cytosol)
   Genes: PHATRDRAFT_49702

151. Phospholipid: diacylglycerol acyltransferase (18:1(9Z)/16:0/16:0) (PLDAGAT_OLE_PALM_PALM_PE_10_c)
   1,2-Diacyl-sn-glycerol (1-(9Z)-octadecenoyl,2-hexadecanoyl, 18:1(9Z)/16:0) + Phosphatidylethanolamine (dihexadecanoyl, n-C16:0) → 1-Acyl-sn-glycero-3-phosphoethanolamine (n-C16:0) + Triacylglycerol (18:1(9Z)/16:0/16:0)  (cytosol)
   Genes: PHATRDRAFT_49702

152. Phospholipid: diacylglycerol acyltransferase (18:1(9Z)/16:0/16:0) (PLDAGAT_OLE_PALM_PALM_PE_11_c)
   1,2-Diacyl-sn-glycerol (1-(9Z)-octadecenoyl,2-hexadecanoyl, 18:1(9Z)/16:0) + Phosphatidylethanolamine(16:1(9Z)/16:0) → 1-Acyl-sn-glycero-3-phosphoethanolamine (n-C16:1) + Triacylglycerol (18:1(9Z)/16:0/16:0)  (cytosol)
   Genes: PHATRDRAFT_49702

153. Phospholipid: diacylglycerol acyltransferase (18:1(9Z)/16:0/16:0) (PLDAGAT_OLE_PALM_PALM_PE_12_c)
   1,2-Diacyl-sn-glycerol (1-(9Z)-octadecenoyl,2-hexadecanoyl, 18:1(9Z)/16:0) + Phosphatidylethanolamine(18:0/16:0) → 1-Acyl-sn-glycero-3-phosphoethanolamine (n-C18:0) + Triacylglycerol (18:1(9Z)/16:0/16:0)  (cytosol)
   Genes: PHATRDRAFT_49702

154. Phospholipid: diacylglycerol acyltransferase (18:1(9Z)/16:0/16:0) (PLDAGAT_OLE_PALM_PALM_PE_13_c)
   1,2-Diacyl-sn-glycerol (1-(9Z)-octadecenoyl,2-hexadecanoyl, 18:1(9Z)/16:0) + Phosphatidylethanolamine(18:1(9Z)/16:0) → 1-Acyl-sn-glycero-3-phosphoethanolamine (n-C18:1) + Triacylglycerol (18:1(9Z)/16:0/16:0)  (cytosol)
   Genes: PHATRDRAFT_49702

155. Phospholipid: diacylglycerol acyltransferase (18:1(9Z)/16:0/16:0) (PLDAGAT_OLE_PALM_PALM_PE_14_c)
   1,2-Diacyl-sn-glycerol (1-(9Z)-octadecenoyl,2-hexadecanoyl, 18:1(9Z)/16:0) + Phosphatidylethanolamine(20:5(5Z,8Z,11Z,14Z,17Z)/16:0) → 1-20:5(5Z,8Z,11Z,14Z,17Z)-2-lysophosphatidylethanolamine + Triacylglycerol (18:1(9Z)/16:0/16:0)  (cytosol)
   Genes: PHATRDRAFT_49702

156. Phospholipid: diacylglycerol acyltransferase (18:1(9Z)/16:0/16:0) (PLDAGAT_OLE_PALM_PALM_PE_15_c)
   1,2-Diacyl-sn-glycerol (1-(9Z)-octadecenoyl,2-hexadecanoyl, 18:1(9Z)/16:0) + Phosphatidylethanolamine(22:6(4Z,7Z,10Z,13Z,16Z,19Z)/16:0) → 1-22:6(4Z,7Z,10Z,13Z,16Z,19Z)-2-lysophosphatidylethanolamine + Triacylglycerol (18:1(9Z)/16:0/16:0)  (cytosol)
   Genes: PHATRDRAFT_49702

157. Phospholipid: diacylglycerol acyltransferase (18:1(9Z)/16:0/16:0) (PLDAGAT_OLE_PALM_PALM_PE_16_c)
   1,2-Diacyl-sn-glycerol (1-(9Z)-octadecenoyl,2-hexadecanoyl, 18:1(9Z)/16:0) + Phosphatidylethanolamine(18:2(9Z,12Z)/16:0) → 1-18:2(9Z,12Z)-2-lysophosphatidylethanolamine + Triacylglycerol (18:1(9Z)/16:0/16:0)  (cytosol)
   Genes: PHATRDRAFT_49702

158. Phospholipid: diacylglycerol acyltransferase (16:0/20:4(5Z,8Z,11Z,14Z)/16:0) (PLDAGAT_PALM_ARA_PALM_PC_1_c)
   Phosphatidylcholine(14:0/16:0) + 1,2-Diacyl-sn-glycerol(16:0/20:4(5Z,8Z,11Z,14Z)) → 1-14:0-2-lysophosphatidylcholine + Triacylglycerol (16:0/20:4(5Z,8Z,11Z,14Z)/16:0)  (cytosol)
   Genes: PHATRDRAFT_49702

159. Phospholipid: diacylglycerol acyltransferase (16:0/20:4(5Z,8Z,11Z,14Z)/16:0) (PLDAGAT_PALM_ARA_PALM_PC_2_c)
   Phosphatidylcholine(16:0/16:0) + 1,2-Diacyl-sn-glycerol(16:0/20:4(5Z,8Z,11Z,14Z)) → 1-16:0-2-lysophosphatidylcholine + Triacylglycerol (16:0/20:4(5Z,8Z,11Z,14Z)/16:0)  (cytosol)
   Genes: PHATRDRAFT_49702

160. Phospholipid: diacylglycerol acyltransferase (16:0/20:4(5Z,8Z,11Z,14Z)/16:0) (PLDAGAT_PALM_ARA_PALM_PC_3_c)
   Phosphatidylcholine(16:1(9Z)/16:0) + 1,2-Diacyl-sn-glycerol(16:0/20:4(5Z,8Z,11Z,14Z)) → 1-16:1(9Z)-2-lysophosphatidylcholine + Triacylglycerol (16:0/20:4(5Z,8Z,11Z,14Z)/16:0)  (cytosol)
   Genes: PHATRDRAFT_49702

161. Phospholipid: diacylglycerol acyltransferase (16:0/20:4(5Z,8Z,11Z,14Z)/16:0) (PLDAGAT_PALM_ARA_PALM_PC_4_c)
   Phosphatidylcholine(18:0/16:0) + 1,2-Diacyl-sn-glycerol(16:0/20:4(5Z,8Z,11Z,14Z)) → 1-18:0-2-lysophosphatidylcholine + Triacylglycerol (16:0/20:4(5Z,8Z,11Z,14Z)/16:0)  (cytosol)
   Genes: PHATRDRAFT_49702

162. Phospholipid: diacylglycerol acyltransferase (16:0/20:4(5Z,8Z,11Z,14Z)/16:0) (PLDAGAT_PALM_ARA_PALM_PC_5_c)
   Phosphatidylcholine(18:1(9Z)/16:0) + 1,2-Diacyl-sn-glycerol(16:0/20:4(5Z,8Z,11Z,14Z)) → 1-18:1(9Z)-2-lysophosphatidylcholine + Triacylglycerol (16:0/20:4(5Z,8Z,11Z,14Z)/16:0)  (cytosol)
   Genes: PHATRDRAFT_49702

163. Phospholipid: diacylglycerol acyltransferase (16:0/20:4(5Z,8Z,11Z,14Z)/16:0) (PLDAGAT_PALM_ARA_PALM_PC_6_c)
   Phosphatidylcholine(20:5(5Z,8Z,11Z,14Z,17Z)/16:0) + 1,2-Diacyl-sn-glycerol(16:0/20:4(5Z,8Z,11Z,14Z)) → 1-20:5(5Z,8Z,11Z,14Z,17Z)-2-lysophosphatidylcholine + Triacylglycerol (16:0/20:4(5Z,8Z,11Z,14Z)/16:0)  (cytosol)
   Genes: PHATRDRAFT_49702

164. Phospholipid: diacylglycerol acyltransferase (16:0/20:4(5Z,8Z,11Z,14Z)/16:0) (PLDAGAT_PALM_ARA_PALM_PC_7_c)
   Phosphatidylcholine(22:6(4Z,7Z,10Z,13Z,16Z,19Z)/16:0) + 1,2-Diacyl-sn-glycerol(16:0/20:4(5Z,8Z,11Z,14Z)) → 1-22:6(4Z,7Z,10Z,13Z,16Z,19Z)-2-lysophosphatidylcholine + Triacylglycerol (16:0/20:4(5Z,8Z,11Z,14Z)/16:0)  (cytosol)
   Genes: PHATRDRAFT_49702

165. Phospholipid: diacylglycerol acyltransferase (16:0/20:4(5Z,8Z,11Z,14Z)/16:0) (PLDAGAT_PALM_ARA_PALM_PC_8_c)
   Phosphatidylcholine(18:2(9Z,12Z)/16:0) + 1,2-Diacyl-sn-glycerol(16:0/20:4(5Z,8Z,11Z,14Z)) → 1-18:2(9Z,12Z)-2-lysophosphatidylcholine + Triacylglycerol (16:0/20:4(5Z,8Z,11Z,14Z)/16:0)  (cytosol)
   Genes: PHATRDRAFT_49702

166. Phospholipid: diacylglycerol acyltransferase (16:0/20:4(5Z,8Z,11Z,14Z)/16:0) (PLDAGAT_PALM_ARA_PALM_PE_9_c)
   1,2-Diacyl-sn-glycerol(16:0/20:4(5Z,8Z,11Z,14Z)) + Phosphatidylethanolamine(14:0/16:0) → 1-Acyl-sn-glycero-3-phosphoethanolamine (n-C14:0) + Triacylglycerol (16:0/20:4(5Z,8Z,11Z,14Z)/16:0)  (cytosol)
   Genes: PHATRDRAFT_49702

167. Phospholipid: diacylglycerol acyltransferase (16:0/20:4(5Z,8Z,11Z,14Z)/16:0) (PLDAGAT_PALM_ARA_PALM_PE_10_c)
   1,2-Diacyl-sn-glycerol(16:0/20:4(5Z,8Z,11Z,14Z)) + Phosphatidylethanolamine (dihexadecanoyl, n-C16:0) → 1-Acyl-sn-glycero-3-phosphoethanolamine (n-C16:0) + Triacylglycerol (16:0/20:4(5Z,8Z,11Z,14Z)/16:0)  (cytosol)
   Genes: PHATRDRAFT_49702

168. Phospholipid: diacylglycerol acyltransferase (16:0/20:4(5Z,8Z,11Z,14Z)/16:0) (PLDAGAT_PALM_ARA_PALM_PE_11_c)
   1,2-Diacyl-sn-glycerol(16:0/20:4(5Z,8Z,11Z,14Z)) + Phosphatidylethanolamine(16:1(9Z)/16:0) → 1-Acyl-sn-glycero-3-phosphoethanolamine (n-C16:1) + Triacylglycerol (16:0/20:4(5Z,8Z,11Z,14Z)/16:0)  (cytosol)
   Genes: PHATRDRAFT_49702

169. Phospholipid: diacylglycerol acyltransferase (16:0/20:4(5Z,8Z,11Z,14Z)/16:0) (PLDAGAT_PALM_ARA_PALM_PE_12_c)
   1,2-Diacyl-sn-glycerol(16:0/20:4(5Z,8Z,11Z,14Z)) + Phosphatidylethanolamine(18:0/16:0) → 1-Acyl-sn-glycero-3-phosphoethanolamine (n-C18:0) + Triacylglycerol (16:0/20:4(5Z,8Z,11Z,14Z)/16:0)  (cytosol)
   Genes: PHATRDRAFT_49702

170. Phospholipid: diacylglycerol acyltransferase (16:0/20:4(5Z,8Z,11Z,14Z)/16:0) (PLDAGAT_PALM_ARA_PALM_PE_13_c)
   1,2-Diacyl-sn-glycerol(16:0/20:4(5Z,8Z,11Z,14Z)) + Phosphatidylethanolamine(18:1(9Z)/16:0) → 1-Acyl-sn-glycero-3-phosphoethanolamine (n-C18:1) + Triacylglycerol (16:0/20:4(5Z,8Z,11Z,14Z)/16:0)  (cytosol)
   Genes: PHATRDRAFT_49702

171. Phospholipid: diacylglycerol acyltransferase (16:0/20:4(5Z,8Z,11Z,14Z)/16:0) (PLDAGAT_PALM_ARA_PALM_PE_14_c)
   1,2-Diacyl-sn-glycerol(16:0/20:4(5Z,8Z,11Z,14Z)) + Phosphatidylethanolamine(20:5(5Z,8Z,11Z,14Z,17Z)/16:0) → 1-20:5(5Z,8Z,11Z,14Z,17Z)-2-lysophosphatidylethanolamine + Triacylglycerol (16:0/20:4(5Z,8Z,11Z,14Z)/16:0)  (cytosol)
   Genes: PHATRDRAFT_49702

172. Phospholipid: diacylglycerol acyltransferase (16:0/20:4(5Z,8Z,11Z,14Z)/16:0) (PLDAGAT_PALM_ARA_PALM_PE_15_c)
   1,2-Diacyl-sn-glycerol(16:0/20:4(5Z,8Z,11Z,14Z)) + Phosphatidylethanolamine(22:6(4Z,7Z,10Z,13Z,16Z,19Z)/16:0) → 1-22:6(4Z,7Z,10Z,13Z,16Z,19Z)-2-lysophosphatidylethanolamine + Triacylglycerol (16:0/20:4(5Z,8Z,11Z,14Z)/16:0)  (cytosol)
   Genes: PHATRDRAFT_49702

173. Phospholipid: diacylglycerol acyltransferase (16:0/20:4(5Z,8Z,11Z,14Z)/16:0) (PLDAGAT_PALM_ARA_PALM_PE_16_c)
   1,2-Diacyl-sn-glycerol(16:0/20:4(5Z,8Z,11Z,14Z)) + Phosphatidylethanolamine(18:2(9Z,12Z)/16:0) → 1-18:2(9Z,12Z)-2-lysophosphatidylethanolamine + Triacylglycerol (16:0/20:4(5Z,8Z,11Z,14Z)/16:0)  (cytosol)
   Genes: PHATRDRAFT_49702

174. Phospholipid: diacylglycerol acyltransferase (16:1(9Z)/14:0/18:2(9Z,12Z)) (PLDAGAT_HDE_MYRS_LNA_PC_1_c)
   1,2-Diacyl-sn-glycerol(16:1(9Z)/14:0) + Phosphatidylcholine(14:0/18:2(9Z,12Z)) → 1-14:0-2-lysophosphatidylcholine + Triacylglycerol (16:1(9Z)/14:0/18:2(9Z,12Z))  (cytosol)
   Genes: PHATRDRAFT_49702

175. Phospholipid: diacylglycerol acyltransferase (16:1(9Z)/14:0/18:2(9Z,12Z)) (PLDAGAT_HDE_MYRS_LNA_PC_2_c)
   1,2-Diacyl-sn-glycerol(16:1(9Z)/14:0) + Phosphatidylcholine(16:0/18:2(9Z,12Z)) → 1-16:0-2-lysophosphatidylcholine + Triacylglycerol (16:1(9Z)/14:0/18:2(9Z,12Z))  (cytosol)
   Genes: PHATRDRAFT_49702

176. Phospholipid: diacylglycerol acyltransferase (16:1(9Z)/14:0/18:2(9Z,12Z)) (PLDAGAT_HDE_MYRS_LNA_PC_3_c)
   1,2-Diacyl-sn-glycerol(16:1(9Z)/14:0) + Phosphatidylcholine(16:1(9Z)/18:2(9Z,12Z)) → 1-16:1(9Z)-2-lysophosphatidylcholine + Triacylglycerol (16:1(9Z)/14:0/18:2(9Z,12Z))  (cytosol)
   Genes: PHATRDRAFT_49702

177. Phospholipid: diacylglycerol acyltransferase (16:1(9Z)/14:0/18:2(9Z,12Z)) (PLDAGAT_HDE_MYRS_LNA_PC_4_c)
   1,2-Diacyl-sn-glycerol(16:1(9Z)/14:0) + Phosphatidylcholine(18:0/18:2(9Z,12Z)) → 1-18:0-2-lysophosphatidylcholine + Triacylglycerol (16:1(9Z)/14:0/18:2(9Z,12Z))  (cytosol)
   Genes: PHATRDRAFT_49702

178. Phospholipid: diacylglycerol acyltransferase (16:1(9Z)/14:0/18:2(9Z,12Z)) (PLDAGAT_HDE_MYRS_LNA_PC_5_c)
   1,2-Diacyl-sn-glycerol(16:1(9Z)/14:0) + Phosphatidylcholine(18:2(9Z,12Z)/18:2(9Z,12Z)) → 1-18:2(9Z,12Z)-2-lysophosphatidylcholine + Triacylglycerol (16:1(9Z)/14:0/18:2(9Z,12Z))  (cytosol)
   Genes: PHATRDRAFT_49702

179. Phospholipid: diacylglycerol acyltransferase (16:1(9Z)/14:0/18:2(9Z,12Z)) (PLDAGAT_HDE_MYRS_LNA_PC_6_c)
   1,2-Diacyl-sn-glycerol(16:1(9Z)/14:0) + Phosphatidylcholine(18:1(9Z)/18:2(9Z,12Z)) → 1-18:1(9Z)-2-lysophosphatidylcholine + Triacylglycerol (16:1(9Z)/14:0/18:2(9Z,12Z))  (cytosol)
   Genes: PHATRDRAFT_49702

180. Phospholipid: diacylglycerol acyltransferase (16:1(9Z)/14:0/18:2(9Z,12Z)) (PLDAGAT_HDE_MYRS_LNA_PC_7_c)
   1,2-Diacyl-sn-glycerol(16:1(9Z)/14:0) + Phosphatidylcholine(20:5(5Z,8Z,11Z,14Z,17Z)/18:2(9Z,12Z)) → 1-20:5(5Z,8Z,11Z,14Z,17Z)-2-lysophosphatidylcholine + Triacylglycerol (16:1(9Z)/14:0/18:2(9Z,12Z))  (cytosol)
   Genes: PHATRDRAFT_49702

181. Phospholipid: diacylglycerol acyltransferase (16:1(9Z)/14:0/18:2(9Z,12Z)) (PLDAGAT_HDE_MYRS_LNA_PC_8_c)
   1,2-Diacyl-sn-glycerol(16:1(9Z)/14:0) + Phosphatidylcholine(22:6(4Z,7Z,10Z,13Z,16Z,19Z)/18:2(9Z,12Z)) → 1-22:6(4Z,7Z,10Z,13Z,16Z,19Z)-2-lysophosphatidylcholine + Triacylglycerol (16:1(9Z)/14:0/18:2(9Z,12Z))  (cytosol)
   Genes: PHATRDRAFT_49702

182. Phospholipid: diacylglycerol acyltransferase (16:1(9Z)/14:0/18:2(9Z,12Z)) (PLDAGAT_HDE_MYRS_LNA_PE_9_c)
   1,2-Diacyl-sn-glycerol(16:1(9Z)/14:0) + Phosphatidylethanolamine(14:0/18:2(9Z,12Z)) → 1-Acyl-sn-glycero-3-phosphoethanolamine (n-C14:0) + Triacylglycerol (16:1(9Z)/14:0/18:2(9Z,12Z))  (cytosol)
   Genes: PHATRDRAFT_49702

183. Phospholipid: diacylglycerol acyltransferase (16:1(9Z)/14:0/18:2(9Z,12Z)) (PLDAGAT_HDE_MYRS_LNA_PE_10_c)
   1,2-Diacyl-sn-glycerol(16:1(9Z)/14:0) + Phosphatidylethanolamine(16:0/18:2(9Z,12Z)) → 1-Acyl-sn-glycero-3-phosphoethanolamine (n-C16:0) + Triacylglycerol (16:1(9Z)/14:0/18:2(9Z,12Z))  (cytosol)
   Genes: PHATRDRAFT_49702

184. Phospholipid: diacylglycerol acyltransferase (16:1(9Z)/14:0/18:2(9Z,12Z)) (PLDAGAT_HDE_MYRS_LNA_PE_11_c)
   1,2-Diacyl-sn-glycerol(16:1(9Z)/14:0) + Phosphatidylethanolamine(16:1(9Z)/18:2(9Z,12Z)) → 1-Acyl-sn-glycero-3-phosphoethanolamine (n-C16:1) + Triacylglycerol (16:1(9Z)/14:0/18:2(9Z,12Z))  (cytosol)
   Genes: PHATRDRAFT_49702

185. Phospholipid: diacylglycerol acyltransferase (16:1(9Z)/14:0/18:2(9Z,12Z)) (PLDAGAT_HDE_MYRS_LNA_PE_12_c)
   1,2-Diacyl-sn-glycerol(16:1(9Z)/14:0) + Phosphatidylethanolamine(18:0/18:2(9Z,12Z)) → 1-Acyl-sn-glycero-3-phosphoethanolamine (n-C18:0) + Triacylglycerol (16:1(9Z)/14:0/18:2(9Z,12Z))  (cytosol)
   Genes: PHATRDRAFT_49702

186. Phospholipid: diacylglycerol acyltransferase (16:1(9Z)/14:0/18:2(9Z,12Z)) (PLDAGAT_HDE_MYRS_LNA_PE_13_c)
   1,2-Diacyl-sn-glycerol(16:1(9Z)/14:0) + Phosphatidylethanolamine(18:2(9Z,12Z)/18:2(9Z,12Z)) → 1-18:2(9Z,12Z)-2-lysophosphatidylethanolamine + Triacylglycerol (16:1(9Z)/14:0/18:2(9Z,12Z))  (cytosol)
   Genes: PHATRDRAFT_49702

187. Phospholipid: diacylglycerol acyltransferase (16:1(9Z)/14:0/18:2(9Z,12Z)) (PLDAGAT_HDE_MYRS_LNA_PE_14_c)
   1,2-Diacyl-sn-glycerol(16:1(9Z)/14:0) + Phosphatidylethanolamine(18:1(9Z)/18:2(9Z,12Z)) → 1-Acyl-sn-glycero-3-phosphoethanolamine (n-C18:1) + Triacylglycerol (16:1(9Z)/14:0/18:2(9Z,12Z))  (cytosol)
   Genes: PHATRDRAFT_49702

188. Phospholipid: diacylglycerol acyltransferase (16:1(9Z)/14:0/18:2(9Z,12Z)) (PLDAGAT_HDE_MYRS_LNA_PE_15_c)
   1,2-Diacyl-sn-glycerol(16:1(9Z)/14:0) + Phosphatidylethanolamine(20:5(5Z,8Z,11Z,14Z,17Z)/18:2(9Z,12Z)) → 1-20:5(5Z,8Z,11Z,14Z,17Z)-2-lysophosphatidylethanolamine + Triacylglycerol (16:1(9Z)/14:0/18:2(9Z,12Z))  (cytosol)
   Genes: PHATRDRAFT_49702

189. Phospholipid: diacylglycerol acyltransferase (16:1(9Z)/14:0/18:2(9Z,12Z)) (PLDAGAT_HDE_MYRS_LNA_PE_16_c)
   1,2-Diacyl-sn-glycerol(16:1(9Z)/14:0) + Phosphatidylethanolamine(22:6(4Z,7Z,10Z,13Z,16Z,19Z)/18:2(9Z,12Z)) → 1-22:6(4Z,7Z,10Z,13Z,16Z,19Z)-2-lysophosphatidylethanolamine + Triacylglycerol (16:1(9Z)/14:0/18:2(9Z,12Z))  (cytosol)
   Genes: PHATRDRAFT_49702

190. Phospholipid: diacylglycerol acyltransferase (16:0/16:0/18:2(9Z,12Z)) (PLDAGAT_PALM_PALM_LNA_PC_1_c)
   1,2-Diacyl-sn-glycerol (dihexadecanoyl, n-C16:0) + Phosphatidylcholine(14:0/18:2(9Z,12Z)) → 1-14:0-2-lysophosphatidylcholine + Triacylglycerol (16:0/16:0/18:2(9Z,12Z))  (cytosol)
   Genes: PHATRDRAFT_49702

191. Phospholipid: diacylglycerol acyltransferase (16:0/16:0/18:2(9Z,12Z)) (PLDAGAT_PALM_PALM_LNA_PC_2_c)
   1,2-Diacyl-sn-glycerol (dihexadecanoyl, n-C16:0) + Phosphatidylcholine(16:0/18:2(9Z,12Z)) → 1-16:0-2-lysophosphatidylcholine + Triacylglycerol (16:0/16:0/18:2(9Z,12Z))  (cytosol)
   Genes: PHATRDRAFT_49702

192. Phospholipid: diacylglycerol acyltransferase (16:0/16:0/18:2(9Z,12Z)) (PLDAGAT_PALM_PALM_LNA_PC_3_c)
   1,2-Diacyl-sn-glycerol (dihexadecanoyl, n-C16:0) + Phosphatidylcholine(16:1(9Z)/18:2(9Z,12Z)) → 1-16:1(9Z)-2-lysophosphatidylcholine + Triacylglycerol (16:0/16:0/18:2(9Z,12Z))  (cytosol)
   Genes: PHATRDRAFT_49702

193. Phospholipid: diacylglycerol acyltransferase (16:0/16:0/18:2(9Z,12Z)) (PLDAGAT_PALM_PALM_LNA_PC_4_c)
   1,2-Diacyl-sn-glycerol (dihexadecanoyl, n-C16:0) + Phosphatidylcholine(18:0/18:2(9Z,12Z)) → 1-18:0-2-lysophosphatidylcholine + Triacylglycerol (16:0/16:0/18:2(9Z,12Z))  (cytosol)
   Genes: PHATRDRAFT_49702

194. Phospholipid: diacylglycerol acyltransferase (16:0/16:0/18:2(9Z,12Z)) (PLDAGAT_PALM_PALM_LNA_PC_5_c)
   1,2-Diacyl-sn-glycerol (dihexadecanoyl, n-C16:0) + Phosphatidylcholine(18:2(9Z,12Z)/18:2(9Z,12Z)) → 1-18:2(9Z,12Z)-2-lysophosphatidylcholine + Triacylglycerol (16:0/16:0/18:2(9Z,12Z))  (cytosol)
   Genes: PHATRDRAFT_49702

195. Phospholipid: diacylglycerol acyltransferase (16:0/16:0/18:2(9Z,12Z)) (PLDAGAT_PALM_PALM_LNA_PC_6_c)
   1,2-Diacyl-sn-glycerol (dihexadecanoyl, n-C16:0) + Phosphatidylcholine(18:1(9Z)/18:2(9Z,12Z)) → 1-18:1(9Z)-2-lysophosphatidylcholine + Triacylglycerol (16:0/16:0/18:2(9Z,12Z))  (cytosol)
   Genes: PHATRDRAFT_49702

196. Phospholipid: diacylglycerol acyltransferase (16:0/16:0/18:2(9Z,12Z)) (PLDAGAT_PALM_PALM_LNA_PC_7_c)
   1,2-Diacyl-sn-glycerol (dihexadecanoyl, n-C16:0) + Phosphatidylcholine(20:5(5Z,8Z,11Z,14Z,17Z)/18:2(9Z,12Z)) → 1-20:5(5Z,8Z,11Z,14Z,17Z)-2-lysophosphatidylcholine + Triacylglycerol (16:0/16:0/18:2(9Z,12Z))  (cytosol)
   Genes: PHATRDRAFT_49702

197. Phospholipid: diacylglycerol acyltransferase (16:0/16:0/18:2(9Z,12Z)) (PLDAGAT_PALM_PALM_LNA_PC_8_c)
   1,2-Diacyl-sn-glycerol (dihexadecanoyl, n-C16:0) + Phosphatidylcholine(22:6(4Z,7Z,10Z,13Z,16Z,19Z)/18:2(9Z,12Z)) → 1-22:6(4Z,7Z,10Z,13Z,16Z,19Z)-2-lysophosphatidylcholine + Triacylglycerol (16:0/16:0/18:2(9Z,12Z))  (cytosol)
   Genes: PHATRDRAFT_49702